Cardiolipin Biosynthesis CL(12:0/17:0/18:0/i-19:0) (SMP0190909, PW192601)

Organism: Homo sapiens
Category: Metabolite Pathway / Metabolic

Summary:
Cardiolipin (CL) is an important component of the inner mitochondrial membrane where it constitutes about 20% of the total lipid composition. It is essential for the optimal function of numerous enzymes that are involved in mitochondrial energy metabolism (Wikipedia). Cardiolipin biosynthesis occurs mainly in the mitochondria, but there also exists an alternative synthesis route for CDP-diacylglycerol that takes place in the endoplasmic reticulum. This second route may supplement this pathway. All membrane-localized enzymes are coloured dark green in the image. First, dihydroxyacetone phosphate (or glycerone phosphate) from glycolysis is used by the cytosolic enzyme glycerol-3-phosphate dehydrogenase [NAD(+)] to synthesize sn-glycerol 3-phosphate. Second, the mitochondrial outer membrane enzyme glycerol-3-phosphate acyltransferase esterifies an acyl-group to the sn-1 position of sn-glycerol 3-phosphate to form 1-acyl-sn-glycerol 3-phosphate (lysophosphatidic acid or LPA). Third, the enzyme 1-acyl-sn-glycerol-3-phosphate acyltransferase converts LPA into phosphatidic acid (PA or 1,2-diacyl-sn-glycerol 3-phosphate) by esterifying an acyl-group to the sn-2 position of the glycerol backbone. PA is then transferred to the inner mitochondrial membrane to continue cardiolipin synthesis. Fourth, magnesium-dependent phosphatidate cytidylyltransferase catalyzes the conversion of PA into CDP-diacylglycerol. Fifth, CDP-diacylglycerol--glycerol-3-phosphate 3-phosphatidyltransferase synthesizes phosphatidylglycerophosphate (PGP). Sixth, phosphatidylglycerophosphatase and protein-tyrosine phosphatase dephosphorylates PGP to form phosphatidylglycerol (PG). Last, cardiolipin synthase catalyzes the synthesis of cardiolipin by transferring a phosphatidyl group from a second CDP-diacylglycerol to PG. It requires a divalent metal cation cofactor.

References:
PMID 16678169, PMID 21173190, PMID 22409430, PMID 18238778, PMID 24549054, PMID 7772607, PMID 14702039, PMID 17974005